Sulfur metabolism in Bifidobacterium animalis subsp lactis BS 01
Subsystem of AGORA2 Bifidobacterium animalis subsp lactis BS 01, a genome-scale metabolic model of Bifidobacterium animalis subsp lactis BS 01, version 2.01. It holds 6 reactions and 10 genes.

reaction | equation | compartment | EC | gene rule | PMID
ACOASL: S-Alkyl-L-cysteine S-oxide alkyl-sulfenate-lyase | S-Alkyl-L-cysteine S-oxide <=> 2-aminoacrylic acid + Alkyl sulfenate | cytosol | - | FEM_RS05515 or WP_004268678.1 | -
H2O2OR: thiol-containing-reductant:hydroperoxide oxidoreductase | 2 Aryl thiol + Hydroperoxide <=> H2O + alcohol + Oxidized thiol-containing reductant (R-S-S-R) | cytosol | - | WP_004217905.1 or WP_004217876.1 or WP_004268719.1 | -
MESAAOR: 2-mercaptoethanesulfonate,acetoacetate:NADP+ oxidoreductase | Acetoacetate + Coenzyme M + NADP+ <=> CO2 + NADPH + 2-(2-Oxopropylthio)ethanesulfonate | cytosol | - | WP_004218999.1 | -
MPTGPH: S-Methyl-3-phospho-1-thio-D-glycerate phosphohydrolase | H2O + S-Methyl-3-phospho-1-thio-D-glycerate <=> H+ + S-Methyl-1-thio-D-glycerate + phosphate | cytosol | - | FEM_RS04175 | -
TRDRr: Thioredoxin reductase (EC 1.8.1.9) | H+ + NADPH + Oxidized thioredoxin <=> NADP+ + Reduced thioredoxin | cytosol | 1.8.1.9 | FEM_RS00175 or WP_004217903.1 | -
TSULST: Thiosulfate thiol sulfurtransferase | 2 Reduced glutathione + thiosulfate(2-) <=> Oxidized glutathione + Hydrogen sulfide + Sulfite | cytosol | - | WP_004217840.1 | -